One subsystem of AGORA2 Enterococcus faecalis B69486, a genome-scale metabolic model of Enterococcus faecalis B69486, version 2.01: 4 reactions and 4 genes.

1. Acetoacetyl Coenzyme A:Acetate Coa-Transferase, EC 6.2.1.16
   Acetoacetate + ATP + CoA -> Acetoacetyl-CoA + AMP + Diphosphate  (cytosol)
   Genes: Q99_RS16080 and unknown gene

2. 2-Oxobutanoate formate lyase, EC 2.3.1.54
   2-Oxobutanoate + CoA -> Formate + Propanoyl-CoA  (cytosol)
   Genes: Q99_RS10060

3. Phosphate acetyltransferase, EC 2.3.1.8
   phosphate + Propanoyl-CoA -> CoA + Propanoyl phosphate  (cytosol)
   Genes: Q99_RS13465

4. Propionate kinase, EC 2.7.2.1
   ADP + Propanoyl phosphate <-> ATP + Propionate  (cytosol)
   Genes: Q99_RS08300

Genes: Q99_RS16080, Q99_RS10060, Q99_RS08300, Q99_RS13465

Subsystem: Propanoate metabolism